1697787.0 (lanl/friendlyNets): Valine, leucine and isoleucine degradation
Organism: Clostridia bacterium UC5.1-1D10
8 reactions and 7 genes.
The model file names no subsystems; reactions are grouped by the subsystem or pathway that their identifiers have in BiGG, VMH, KEGG or MetaCyc, so a group may be only a fragment of its pathway.

- Propionyl-CoA + ATP + H2CO3 -> D-methylmalonyl-CoA + ADP + Phosphate + H+ in the cytosol. Propanoyl-CoA:carbon-dioxide ligase (ADP-forming) (EC 6.4.1.3), encoded by MCX7923287.1.
- 2-methyl-3-hydroxy-butyryl-CoA + NAD <-> 2-Methylacetoacetyl-CoA + NADH + H+ in the cytosol. (2S,3S)-3-hydroxy-2-methylbutanoyl-CoA:NAD+ oxidoreductase (EC 1.1.1.178, 1.1.1.35), encoded by MCX7922137.1 or MCX7920662.1.
- Acetyl-CoA + Propionyl-CoA <-> CoA + 2-Methylacetoacetyl-CoA in the cytosol. acetyl-CoA:propanoyl-CoA 2-C-acetyltransferase (EC 2.3.1.16, 2.3.1.9), encoded by MCX7920624.1.
- L-Isoleucine + 2-Oxoglutarate <-> 3MOP + L-Glutamate in the cytosol. L-Isoleucine:2-oxoglutarate aminotransferase (EC 2.6.1.42), encoded by MCX7923451.1.
- L-Valine + 2-Oxoglutarate <-> L-Glutamate + 3-Methyl-2-oxobutanoate in the cytosol. L-Valine:2-oxoglutarate aminotransferase (EC 2.6.1.42, 2.6.1.6), encoded by MCX7923451.1.
- 2-Oxoglutarate + L-Leucine <-> 4MOP + L-Glutamate in the cytosol. L-Leucine:2-oxoglutarate aminotransferase (EC 2.6.1.42, 2.6.1.6, 2.6.1.67), encoded by MCX7923451.1.
- Methacrylyl-CoA + H2O <-> (S)-3-Hydroxyisobutyryl-CoA in the cytosol. (S)-3-Hydroxyisobutyryl-CoA hydro-lyase (EC 4.2.1.17), encoded by MCX7920837.1 or MCX7920830.1.
- 2-methyl-3-hydroxy-butyryl-CoA <-> Tiglyl-CoA + H2O in the cytosol. (2S,3S)-3-Hydroxy-2-methylbutanoyl-CoA hydro-liase (EC 4.2.1.17), encoded by MCX7920837.1 or MCX7920830.1.